Starch and sucrose metabolism in an organism that the file does not name
Subsystem of OptFlux repository model iRC1080, a genome-scale metabolic model of an organism that the file does not name. It holds 15 reactions and 16 genes.

1. ATP:D-fructose 6-phosphotransferase, chloroplast (ABFPTh), EC 2.7.1.1, 2.7.1.4
   ATP + beta-D-fructose -> ADP + beta-D-Fructose 6-phosphate + H+  (chloroplast)
   Genes: CRv4_Au5.s1.g1623.t1 or CRv4_Au5.s13.g4299.t1 or CRv4_Au5.s2.g9153.t1

2. UDPglucose:D-glucose-6-phosphate 1-alpha-D-glucosyltransferase, nucleus (UG6PGTn), EC 2.4.1.15
   alpha-D-glucose 6 phosphate + UDP-glucose -> H+ + alpha,alpha'-Trehalose 6-phosphate + UDP  (nucleus)
   Genes: CRv4_Au5.s13.g5046.t1 or CRv4_Au5.s16.g6776.t1

3. UTP---glucose-1-phosphate uridylyltransferase (UG1PUT)
   D-Glucose 1-phosphate + H+ + UTP -> Diphosphate + UDP-glucose  (cytosol)
   Genes: CRv4_Au5.s4.g11868.t1

4. UDP-glucose:D-fructose-6-phosphate 2-alpha-D-glucosyltransferase (UFAGT), EC 2.4.1.14
   beta-D-Fructose 6-phosphate + UDP-glucose -> H+ + sucrose-6-phosphate + UDP  (cytosol)
   Genes: CRv4_Au5.s12.g3546.t1

5. beta-fructofuranosidase (BFFS), EC 3.2.1.26
   H2O + sucrose-6-phosphate -> beta-D-fructose + alpha-D-glucose 6 phosphate  (cytosol)
   Genes: CRv4_Au5.s12.g2840.t1

6. ATP:D-fructose 6-phosphotransferase (ABFPT), EC 2.7.1.1, 2.7.1.4
   ATP + beta-D-fructose -> ADP + beta-D-Fructose 6-phosphate + H+  (cytosol)
   Genes: CRv4_Au5.s1.g1623.t1 or CRv4_Au5.s13.g4299.t1 or CRv4_Au5.s2.g9153.t1

7. UDPglucose:D-glucose-6-phosphate 1-alpha-D-glucosyltransferase (UG6PGT), EC 2.4.1.15
   alpha-D-glucose 6 phosphate + UDP-glucose -> H+ + alpha,alpha'-Trehalose 6-phosphate + UDP  (cytosol)
   Genes: CRv4_Au5.s13.g5046.t1 or CRv4_Au5.s16.g6776.t1

8. trehalose-phosphatase (THP)
   H2O + alpha,alpha'-Trehalose 6-phosphate -> Phosphate + Trehalose  (cytosol)
   Genes: CRv4_Au5.s12.g3028.t1 or CRv4_Au5.s13.g5046.t1

9. alpha,alpha-trehalase (glc-A) (AATHA), EC 3.2.1.20, 3.2.1.28
   H2O + Trehalose -> 2 alpha-D-glucose  (cytosol)
   Genes: CRv4_Au5.s3.g11055.t1

10. alpha,alpha-trehalase (glc-B) (AATHB), EC 3.2.1.28
   H2O + Trehalose -> 2 beta-D-glucose  (cytosol)
   Genes: CRv4_Au5.s3.g11055.t1

11. sucrose-phosphate phosphatase (SPP), EC 3.1.3.24
   H2O + sucrose-6-phosphate -> Phosphate + Sucrose  (cytosol)
   Genes: CRv4_Au5.s6.g13068.t1

12. sucrose alpha-glucohydrolase (SAGH), EC 3.2.1.20, 3.2.1.26, 3.2.1.48
   H2O + Sucrose -> beta-D-fructose + alpha-D-glucose  (cytosol)
   Genes: CRv4_Au5.s12.g2840.t1 or CRv4_Au5.s3.g11038.t1 or CRv4_Au5.s9.g15783.t1

13. UDP-glucose 6-dehydrogenase (UGDH)
   H2O + 2 NAD+ + UDP-glucose -> 3 H+ + 2 NADH + UDP-D-glucuronate  (cytosol)
   Genes: CRv4_Au5.s7.g14575.t1

14. UDP-glucuronate decarboxylase (UGDC)
   H+ + UDP-D-glucuronate -> CO2 + UDP-D-xylose  (cytosol)
   Genes: CRv4_Au5.s3.g10538.t1

15. UDP-glucuronate 4-epimerase (UGE), EC 5.1.3.6
   UDP-D-glucuronate <-> UDP-D-galacturonate  (cytosol)
   Genes: CRv4_Au5.s13.g4975.t1